Glycine and Serine Metabolism in Klebsiella pneumoniae strain KP9722
Subsystem of iYL1228 strain model KP9722, a genome-scale metabolic model of Klebsiella pneumoniae strain KP9722. It holds 13 reactions and 12 genes.

1. D-serine dehydrogenase
   NADP+ + D-Serine ⇌ 2-Aminomalonate semialdehyde + H+ + NADPH  (cytosol)
   Genes: ydfG

2. L-serine dehydrogenase, EC 1.1.1.276
   NADP+ + L-Serine ⇌ 2-Aminomalonate semialdehyde + H+ + NADPH  (cytosol)
   Genes: ydfG

3. Glycerate kinase, EC 2.7.1.165, 2.7.1.31
   ATP C10H12N5O13P3 + (R)-Glycerate → D-Glycerate 2-phosphate + ADP C10H12N5O10P2 + H+  (cytosol)
   Genes: garK

4. N-methyltryptophan oxidase, EC 1.5.3.2
   N-Methyltryptophan + H2O + O2 → Formaldehyde + Hydrogen peroxide + L-Tryptophan  (cytosol)
   Genes: solA

5. Phosphoglycerate dehydrogenase, EC 1.1.1.95
   3-Phospho-D-glycerate + NAD+ → 3-Phosphohydroxypyruvate + H+ + NADH  (cytosol)
   Genes: serA

6. Phosphoserine transaminase, EC 2.6.1.52
   3-Phosphohydroxypyruvate + L-Glutamate → 2-Oxoglutarate + O-Phospho-L-serine  (cytosol)
   Genes: serC

7. Phosphoserine phosphatase (L-serine), EC 3.1.3.3
   H2O + O-Phospho-L-serine → Phosphate + L-Serine  (cytosol)
   Genes: serB

8. L-serine deaminase, EC 4.3.1.15, 4.3.1.17, 4.3.1.19
   L-Serine → Ammonium + Pyruvate  (cytosol)
   Genes: sdaB and sdaA

9. Phospho-L-serine phosphatase (periplasmic), EC 3.1.3.3
   H2O + O-Phospho-L-serine → Phosphate + L-Serine  (periplasm)
   Genes: aphA

10. Sarcosine oxidase, EC 1.5.3.1
   H2O + O2 + Sarcosine C3H7NO2 → Formaldehyde + Glycine + Hydrogen peroxide  (cytosol)
   Genes: solA

11. Glycine C-acetyltransferase, EC 2.3.1.29, 2.3.1.37
   Acetyl-CoA + Glycine ⇌ L-2-Amino-3-oxobutanoate + CoA  (cytosol)
   Genes: kbl

12. D-serine deaminase, EC 4.3.1.18
   D-Serine → Ammonium + Pyruvate  (cytosol)
   Genes: dsdA

13. L-threonine dehydrogenase, EC 1.1.1.103
   NAD+ + L-Threonine → L-2-Amino-3-oxobutanoate + H+ + NADH  (cytosol)
   Genes: tdh